TBhypo3815 (celawson87/reverseEcology): Methane metabolism
Organism: an organism or community that the file does not name
3 reactions and 13 genes.
The model file names no subsystems; reactions are grouped by the subsystem or pathway that their identifiers have in BiGG, VMH, KEGG or MetaCyc, so a group may be only a fragment of its pathway.

reaction | equation | compartment | EC | gene rule | PMID
(2R)-O-phospho-3-sulfolactate sulfo-lyase | Phosphoenolpyruvate + Sulfite -> (2R)-Phosphosulfolactate | cytosol | 4.4.1.19 | TBhypo3815_CDS_4037 or TBhypo3815_CDS_4038 | -
ATP:D-fructose-6-phosphate 1-phosphotransferase | ATP + D-fructose-6-phosphate <-> ADP + D-fructose-1,6-bisphosphate | cytosol | 2.7.1.11 | TBhypo3815_CDS_3211 | -
Coenzyme B:coenzyme M:methanophenazine oxidoreductase | CoM-S-S-CoB + Dihydromethanophenazine -> CoM + HTP + Methanophenazine | cytosol | 1.8.98.1 | (TBhypo3815_CDS_4351 or TBhypo3815_CDS_2707 or TBhypo3815_CDS_4637) or (TBhypo3815_CDS_4352 or TBhypo3815_CDS_4973 or TBhypo3815_CDS_4636) or (TBhypo3815_CDS_2704 or TBhypo3815_CDS_4974 or TBhypo3815_CDS_2703 or TBhypo3815_CDS_4353) | -